iNJ661 (opencobra/m_model_collection): genome-scale metabolic model of Mycobacterium tuberculosis H37Rv
File iNJ661.xml in the GitHub repository opencobra/m_model_collection.

The model has 1025 reactions, 826 metabolites and 661 genes. Metabolites by compartment: cytosol 740, extraorganism 86.
The model file names no subsystems; reactions are grouped by the subsystem or pathway that their identifiers have in BiGG, VMH, KEGG or MetaCyc, so a group may be only a fragment of its pathway.

Subsystems (reactions, genes):
- Cofactor and Prosthetic Group Biosynthesis: 98, 75
- Exchange and demand reactions: 86, 0
- Nucleotide Salvage Pathway: 78, 32
- Transport: 66, 51
- Fatty Acid Metabolism: 57, 21
- Membrane Metabolism: 54, 26
- Alternate Carbon Metabolism: 32, 33
- Glycerophospholipid metabolism: 31, 20
- Arginine and proline metabolism: 31, 22
- Cell Envelope Biosynthesis: 29, 28
- Transport, extracellular: 24, 7
- Mycolic Acid Biosynthesis: 23, 11
- Purine and Pyrimidine Biosynthesis: 22, 23
- Reactions with no subsystem: 19, 18
- Tyrosine, Tryptophan, and Phenylalanine Metabolism: 19, 17
- Oxidative Phosphorylation: 19, 47
- Glycolysis / Gluconeogenesis: 19, 22
- Peptidoglycan Metabolism: 19, 11
- Redox Metabolism: 18, 17
- Methionine Metabolism: 15, 13
- Valine, leucine, and isoleucine metabolism: 14, 14
- Citric Acid Cycle: 14, 23
- Folate Metabolism: 14, 10
- Threonine and Lysine Metabolism: 12, 12
- Vitamins and Cofactor Biosynthesis: 10, 8
- Porphyrin and chlorophyll metabolism: 10, 9
- Pyruvate metabolism: 9, 7
- Pentose phosphate pathway: 9, 9
- Histidine metabolism: 9, 10
- Cysteine Metabolism: 7, 7
- Arabinogalactan biosynthesis: 6, 6
- Alanine and Aspartate Metabolism: 6, 6
- Polyprenyl Metabolism: 6, 2
- Fatty acid activation: 6, 5
- Other Amino Acid Metabolism: 5, 4
- Sulfur metabolism: 5, 5
- Glycine and Serine Metabolism: 5, 6
- Anaplerotic Reactions: 4, 6
- Ubiquinone Metabolism: 4, 0
- Riboflavin metabolism: 3, 4
- Propanoate metabolism: 3, 9
- Purine synthesis: 3, 2
- Glycine, serine and threonine metabolism: 3, 2
- TCA cycle: 3, 8
- Phenolic glycolipid biosynthesis: 3, 3
- Glycine, serine, alanine, and threonine metabolism: 3, 4
- Glutamate metabolism: 3, 7
- Nitrogen metabolism: 3, 5
- Inositol phosphate metabolism: 3, 2
- Membrane Lipid Metabolism: 2, 3
- Nucleotide Metabolism: 2, 2
- Methionine and cysteine metabolism: 2, 3
- Thiamine metabolism: 2, 1
- Purine metabolism: 2, 1
- Amino Acid Metabolism: 2, 2
- tRNA charging: 2, 2
- Menaquinone Biosynthesis: 2, 1
- Butanoate metabolism: 2, 2
- ROS Detoxification: 2, 3
- Fructose and mannose metabolism: 2, 2
- Glyoxylate and dicarboxylate metabolism: 2, 1
- Glyoxylate Metabolism: 2, 1
- Channel-type facilitator: 2, 5
- Sugar Metabolism: 2, 2
- NAD Metabolism: 2, 2
- Cofactor biosynthesis: Vitamin B12: 2, 1
- Gluconeogenesis: 2, 5
- Vitamin B6 metabolism: 2, 1
- Phenylalanine metabolism: 2, 1
- Cofactor Metabolism: 2, 2
- Lipid Metabolism: 2, 0
- Aminosugars metabolism: 1, 1
- IMP Biosynthesis: 1, 3
- Murein Recycling: 1, 1
- Ubiquinone Biosynthesis: 1, 1
- beta-Alanine metabolism: 1, 0
- Biotin metabolism: 1, 1
- Cofactor and Prosthetic Group Biosynthesis, Porphyrin and Chlorophyll Metabolism: 1, 1
- Methanogenesis: 1, 3
- Sulfite metabolism: 1, 1
- Pyrimidine metabolism: 1, 1
- Folate biosynthesis: 1, 1
- UTP/CTP de novo Synthesis: 1, 1
- Intracellular demand: 1, 0
- Fatty Acid Degradation: 1, 2
- Methane metabolism: 1, 2
- Respiration: 1, 2
- Heme synthesis: 1, 1
- Galactose metabolism: 1, 2
- One carbon pool by folate: 1, 1
- Peptidoglycan biosynthesis: 1, 4
- Ubiquinone and other terpenoid-quinone biosynthesis: 1, 1
- Starch and sucrose metabolism: 1, 1
- 1 2 Propanediol Catabolism: 1, 1
- Inositol Metabolism: 1, 1
- Glutathione metabolism: 1, 1
- Transport of unknown mechanism: 1, 2
- Central Metabolism: 1, 1
- CoA Biosynthesis: 1, 1
- Pyridoxine Metabolism: 1, 1
- Pentose and glucuronate interconversions: 1, 0
- Nucleotides: 1, 2
- Selenoamino acid metabolism: 1, 1
- Porphyrin Metabolism: 1, 0
- Thiamin Biosynthesis: 1, 1
- Tryptophan metabolism: 1, 0
- UREA CYCLE: 1, 3
- Nucleotide interconversion: 1, 1

Biomass reaction biomass composition for Mycobacterium tuberculosis (v 0.1) - 60 atp: 0.006474 trehalose 2 sulfate + 0.001402 mycobactin S + 0.001106 tetramycolyl hexaarabinoside (tdm1 + tdm2 +tre) (Mtb) + 0.131604 UMP + 0.001251 penta-acyl trehalose + 0.01885 peptidoglycan subunit (for Mycobacterium tuberculosis) + 60 H2O + 0.090007 L-Glutamate + 0.095802 10-methylstearic acid + 0.001498 iron(III) chelated carboxymycobactin T (R=8 carbon, final carbon is carboxyl group) + 0.015676 Arachidic acid + 0.022 L-Cysteine + 0.003338 keto mycolate (2 cyclopropanated rings) + 0.120308 L-Aspartate + 0.139026 AMP + 0.002076 phosphatidylinositol mannoside (tuberculosis) + 0.00581 Phosphatidylglycerol (dimethylstearoyl, C19:0) + 0.003365 methoxy mycolate (1 cyclopropanated ring) + 0.087731 L-Isoleucine + 0.001573 phosphatidylinositol mannoside tri-mannose (tuberculosis) + 0.00784 methyl behenic acid + 0.001104 tetramycolyl hexaarabinoside (tdm1 + tdm4 + tre) (Mtb) + 0.205827 L-Valine + 0.004061 phosphatidylethanolamine (dihexadecanoyl, n-C16:0) + 0.006487 Phosphatidylglycerol (dihexadecanoyl, n-C16:0) + 0.03909 L-Lysine + 0.0011 tetramycolyl hexaarabinoside (tdm1 + tdm3 + tre) (Mtb) + 0.405957 L-Alanine + 0.034889 L-Methionine + 0.001137 sulfonated tetra-acyl trehalose + 0.001335 acyl phosphatidylinositol mannoside tri-mannose (tuberculosis) + 0.006659 dGMP + 0.250951 CMP + 0.000263 phenol phthiocerol dimycocerosate (Mtb) + 0.001008 Undecaprenyl-diphospho-N-acetylmuramoyl-(N-acetylglucosamine)-L-alanyl-D-glutamyl-L-lysyl-D-alanyl-D-alanine + 0.001184 phenolic glycolipid (Mtb) + 0.000731 arabinan-arabinofuranose-galactofuranosyl(30)-rhamanosyl-N-acetylglucosamyl-undecaprenyl diphosphate (M tb) + 0.001681 acyl phosphatidylinositol mannoside (tuberculosis) + 0.00797 Trehalose + 0.120416 L-Arginine + 0.006407 1,2-sn-glycerol 3-phosphate + 0.020124 L-Tryptophan + 0.012193 tetradecanoate (n-C14:0) + 0.031756 L-Tyrosine + 0.025359 Glycerol + 0.001403 phosphatidylinositol mannoside tetra-mannose (tuberculosis) + 0.048102 L-Phenylalanine + 0.000986 Undecaprenyl-diphospho-N-acetylmuramoyl-(N-acetylglucosamine)-L-ala-D-glu-meso-2,6-diaminopimeloyl-D-ala-D-ala + 0.006798 1,2-sn-glycerol 3-phosphate + 0.001097 tetramycolyl hexaarabinoside (tdm2 + tdm3 + tre) (Mtb) + 60 ATP + 0.002793 UDP-N-acetylmuramate + 0.135712 L-Threonine + 0.055474 D-Galactose + 0.230181 N-Acetyl-D-glucosamine 1-phosphate + 0.001211 acyl phosphatidylinositol mannoside tetra-mannose (tuberculosis) + 0.040617 L-Histidine + 0.000977 Undecaprenyl-diphospho-N-glycolylmuramoyl-(N-acetylglucosamine)-L-ala-D-glu-meso-2,6-diaminopimeloyl-D-ala-D-ala + 0.143397 L-Serine + 0.000273 phthiocerol dimycocerosate A (Mtb) + 0.006663 dCMP + 0.001488 acyl phosphatidylinositol mannoside di-mannose (tuberculosis) + 0.005859 cardiolipin (dihexadecanoyl, dimethylstearoyl) + 0.243651 GMP + 0.001266 phosphatidylinositol mannoside penta-mannose (tuberculosis) + 0.138034 L-Proline + 0.003653 dTMP + 0.235152 Hexadecanoate (n-C16:0) + 0.021723 D-Ribose + 0.047699 L-Asparagine + 0.011003 mycolate (2 cyclopropanated rings) + 0.003492 dAMP + 0.001176 tetra-acyl trehalose + 0.00724 1,2-dihexadecanoyl-sn-glycerol 3-phosphate + 0.00613 Phosphatidylglycerol (hexadecanoyl, methylstearoyl) + 0.05812 L-Glutamine + 0.006491 alpha,alpha'-Trehalose 6-phosphate + 0.204706 L-Leucine + 0.335808 Glycine + 0.00179 phosphatidylinositol mannoside di-mannose (tuberculosis) + 0.01885 peptidoglycan subunit (for Mycobacterium tuberculosis) + 0.163152 D-Glucose + 0.001154 phosphatidylinositol mannoside hexa-mannose (tuberculosis) + 0.009849 octadecenoate (n-C18:1) + 0.058352 hexacosanoate (n-C26:0) + 0.034837 octadecanoate (n-C18:0) + 0.001008 Undecaprenyl-diphospho-N-acetylmuramoyl-(N-acetylglucosamine)-L-alanyl-gamma-D-glutamyl-L-lysyl-D-alanyl-D-alanine + 0.01094 Hexadecenoate (n-C16:1) + 0.001274 di-acyl phosphatidylinositol mannoside di-mannose (tuberculosis) + 0.006453 phenol palmitic acid + 0.003291 keto mycolate (1 cyclopropanated rings) + 0.095065 D-Mannose => 60 Phosphate + 60 H+ + 60 ADP